# Nucleotide metabolism - Pelagovum pacificum
KEGG pathway ppaf01232
Organism: Pelagovum pacificum (Prokaryotes > Bacteria > Alphaproteobacteria > Pelagovum)
Genes are placed on KEGG's reference pathway by orthology. The organism may not use every step.
Class: Pathway map

## Guanine ribonucleotide biosynthesis, IMP => GDP,GTP (module M00050, complete in this genome)
(1) IMP => Xanthosine 5'-phosphate. IMP + NAD+ + H2O <=> Xanthosine 5'-phosphate + NADH + H+ (R01130, EC 1.1.1.205). Catalysed by IMP dehydrogenase: guaB (I8N54_08485).
(2) Xanthosine 5'-phosphate => GMP. ATP + Xanthosine 5'-phosphate + Ammonia <=> AMP + Diphosphate + GMP (R01230, EC 6.3.5.2). Catalysed by GMP synthase (glutamine-hydrolysing): guaA (I8N54_09795), I8N54_10865. Alternatively: ATP + Xanthosine 5'-phosphate + L-Glutamine + H2O <=> AMP + Diphosphate + GMP + L-Glutamate (R01231, EC 6.3.5.2). Catalysed by GMP synthase (glutamine-hydrolysing): guaA, I8N54_10865.
(3) GMP <=> GDP. ATP + GMP <=> ADP + GDP (R00332, EC 2.7.4.8). Catalysed by guanylate kinase: gmk (I8N54_09385).
(4) GDP <=> GTP. ATP + GDP <=> ADP + GTP (R00330, EC 2.7.4.6). Catalysed by nucleoside-diphosphate kinase: ndk (I8N54_11120).

## Pyrimidine ribonucleotide biosynthesis, UMP => UDP/UTP,CDP/CTP (module M00052, complete in this genome)
(1) UMP <=> UDP. ATP + UMP <=> ADP + UDP (R00158, EC 2.7.4.22). Catalysed by uridylate kinase: I8N54_08215.
(2) UDP <=> UTP. ATP + UDP <=> ADP + UTP (R00156, EC 2.7.4.6). Catalysed by nucleoside-diphosphate kinase: ndk.
(3) UTP => CTP. ATP + UTP + Ammonia <=> ADP + Orthophosphate + CTP (R00571, EC 6.3.4.2). Catalysed by CTP synthase: I8N54_13765. Alternatively: ATP + UTP + L-Glutamine + H2O <=> ADP + Orthophosphate + CTP + L-Glutamate (R00573, EC 6.3.4.2). Catalysed by CTP synthase: I8N54_13765.
(4) CTP <=> CDP. ATP + CDP <=> ADP + CTP (R00570, EC 2.7.4.6). Catalysed by nucleoside-diphosphate kinase: ndk.

## Adenine ribonucleotide degradation, AMP => Urate (module M00958, complete in this genome)
(1) AMP => IMP. Reaction R00181. No gene is listed for this step.
(2) IMP => Inosine. IMP + H2O <=> Inosine + Orthophosphate (R01126, EC 3.1.3.5). Catalysed by 5'/3'-nucleotidase: surE (I8N54_05895); 5'-nucleotidase / UDP-sugar diphosphatase: I8N54_03660.
(3) From the substrate of step 1: AMP => Adenosine. AMP + H2O <=> Adenosine + Orthophosphate (R00183, EC 3.1.3.5). Catalysed by 5'/3'-nucleotidase: surE; 5'-nucleotidase / UDP-sugar diphosphatase: I8N54_03660.
(4) Adenosine => Inosine. Adenosine + H2O <=> Inosine + Ammonia (R01560, EC 3.5.4.4). Catalysed by adenosine deaminase: I8N54_01685; purine-nucleoside/S-methyl-5'-thioadenosine phosphorylase / adenosine deaminase: pgeF (I8N54_04140).
(5) Inosine <=> Hypoxanthine. Inosine + Orthophosphate <=> Hypoxanthine + alpha-D-Ribose 1-phosphate (R01863, EC 2.4.2.1). Catalysed by purine-nucleoside phosphorylase: I8N54_16780; purine-nucleoside phosphorylase: deoD (I8N54_16830); purine-nucleoside/S-methyl-5'-thioadenosine phosphorylase / adenosine deaminase: pgeF.
(6) Hypoxanthine => Xanthine. Hypoxanthine + NAD+ + H2O <=> Xanthine + NADH + H+ (R01768, EC 1.17.1.4). Catalysed by xanthine dehydrogenase YagR molybdenum-binding subunit: I8N54_07165, I8N54_18310; xanthine dehydrogenase YagS FAD-binding subunit: I8N54_07160, I8N54_18315; xanthine dehydrogenase small subunit: xdhA (I8N54_15115); xanthine dehydrogenase large subunit: xdhB (I8N54_15120); xanthine dehydrogenase YagT iron-sulfur-binding subunit: I8N54_07155, I8N54_18320.
(7) Xanthine => Urate. Xanthine + NAD+ + H2O <=> Urate + NADH + H+ (R02103, EC 1.17.1.4). Catalysed by xanthine dehydrogenase YagR molybdenum-binding subunit: I8N54_07165, I8N54_18310; xanthine dehydrogenase YagS FAD-binding subunit: I8N54_07160, I8N54_18315; xanthine dehydrogenase small subunit: xdhA; xanthine dehydrogenase large subunit: xdhB; xanthine dehydrogenase YagT iron-sulfur-binding subunit: I8N54_07155, I8N54_18320.

## Adenine ribonucleotide biosynthesis, IMP => ADP,ATP (module M00049, complete in this genome)
(1) IMP => N6-(1,2-Dicarboxyethyl)-AMP. GTP + IMP + L-Aspartate <=> GDP + Orthophosphate + N6-(1,2-Dicarboxyethyl)-AMP (R01135, EC 6.3.4.4). Catalysed by adenylosuccinate synthase: I8N54_13750.
(2) N6-(1,2-Dicarboxyethyl)-AMP => AMP. N6-(1,2-Dicarboxyethyl)-AMP <=> Fumarate + AMP (R01083, EC 4.3.2.2). Catalysed by adenylosuccinate lyase: I8N54_06825.
(3) AMP <=> ADP. ATP + AMP <=> 2 ADP (R00127, EC 2.7.4.3). Catalysed by adenylate kinase: I8N54_01885.
(4) ADP <=> ATP. ATP + NDP <=> ADP + Nucleoside triphosphate (R00331, EC 2.7.4.6). Catalysed by nucleoside-diphosphate kinase: ndk.

## Guanine ribonucleotide degradation, GMP => Urate (module M00959, complete in this genome)
(1) GMP => Guanosine. GMP + H2O <=> Guanosine + Orthophosphate (R01227, EC 3.1.3.5). Catalysed by 5'/3'-nucleotidase: surE; 5'-nucleotidase / UDP-sugar diphosphatase: I8N54_03660.
(2) Guanosine <=> Guanine. Guanosine + Orthophosphate <=> Guanine + alpha-D-Ribose 1-phosphate (R02147, EC 2.4.2.1). Catalysed by purine-nucleoside phosphorylase: I8N54_16780; purine-nucleoside phosphorylase: deoD; purine-nucleoside/S-methyl-5'-thioadenosine phosphorylase / adenosine deaminase: pgeF.
(3) Guanine => Xanthine. Guanine + H2O <=> Xanthine + Ammonia (R01676, EC 3.5.4.3). Catalysed by guanine deaminase: guaD (I8N54_07240).
(4) Xanthine => Urate. Reaction R02103 (I8N54_07165, I8N54_18310, I8N54_07160, I8N54_18315, xdhA, xdhB, I8N54_07155, I8N54_18320), as in step 7 of module M00958.

## Deoxyribonucleotide biosynthesis, ADP/GDP/CDP/UDP => dATP/dGTP/dCTP/dUTP (module M00053, partly present)
(1) ADP => dADP. dADP + Thioredoxin disulfide + H2O <=> Thioredoxin + ADP (R02017, EC 1.17.4.1). Catalysed by ribonucleoside-diphosphate reductase alpha chain: I8N54_08165, I8N54_15065.
(2) dADP <=> dATP. ATP + dADP <=> ADP + dATP (R01137, EC 2.7.4.6). Catalysed by nucleoside-diphosphate kinase: ndk.
(3) New starting compound: GDP => dGDP. dGDP + Thioredoxin disulfide + H2O <=> GDP + Thioredoxin (R02019, EC 1.17.4.1). Catalysed by ribonucleoside-diphosphate reductase alpha chain: I8N54_08165, I8N54_15065.
(4) dGDP <=> dGTP. ATP + dGDP <=> ADP + dGTP (R01857, EC 2.7.4.6). Catalysed by nucleoside-diphosphate kinase: ndk.
(5) New starting compound: CDP => dCDP. dCDP + Thioredoxin disulfide + H2O <=> Thioredoxin + CDP (R02024, EC 1.17.4.1). Catalysed by ribonucleoside-diphosphate reductase alpha chain: I8N54_08165, I8N54_15065.
(6) dCDP <=> dCTP. ATP + dCDP <=> ADP + dCTP (R02326, EC 2.7.4.6). Catalysed by nucleoside-diphosphate kinase: ndk.
(7) New starting compound: UDP <=> dUDP. dUDP + Thioredoxin disulfide + H2O <=> Thioredoxin + UDP (R02018, EC 1.17.4.1). Catalysed by ribonucleoside-diphosphate reductase alpha chain: I8N54_08165, I8N54_15065.
(8) dUDP <=> dUTP. ATP + dUDP <=> ADP + dUTP (R02331, EC 2.7.4.6). Catalysed by nucleoside-diphosphate kinase: ndk.

## Pyrimidine deoxyribonucleotide biosynthesis, UDP => dTTP (module M00938, partly present)
(1) UDP <=> dUDP. Reaction R02018 (I8N54_08165, I8N54_15065), as in step 7 of module M00053.
(2) dUDP <=> dUTP. Reaction R02331 (ndk), as in step 8 of module M00053.
(3) dUTP => dUMP. dUTP + H2O <=> dUMP + Diphosphate (R02100, EC 3.6.1.23). Catalysed by dUTP diphosphatase: dut (I8N54_15275).
(4) dUMP => dTMP. 5,10-Methylenetetrahydrofolate + dUMP + NADPH + H+ <=> Tetrahydrofolate + dTMP + NADP+ (R06613, EC 2.1.1.148). Catalysed by thymidylate synthase (FAD): I8N54_12465.
(5) dTMP => dTDP. ATP + dTMP <=> ADP + dTDP (R02094, EC 2.7.4.9). Catalysed by dTMP kinase: tmk (I8N54_14640).
(6) dTDP <=> dTTP. ATP + dTDP <=> ADP + dTTP (R02093, EC 2.7.4.6). Catalysed by nucleoside-diphosphate kinase: ndk.

## Further reactions
- AMP => Adenine. AMP + H2O <=> Adenine + D-Ribose 5-phosphate (R00182, EC 3.2.2.4). Catalysed by AMP nucleosidase: I8N54_00160.
- Adenine <=> AMP. AMP + Diphosphate <=> Adenine + 5-Phospho-alpha-D-ribose 1-diphosphate (R00190, EC 2.4.2.7). Catalysed by adenine phosphoribosyltransferase: I8N54_06060.
- Adenine => Hypoxanthine. Adenine + H2O <=> Hypoxanthine + Ammonia (R01244, EC 3.5.4.2). Catalysed by adenine deaminase: I8N54_06425, ade (I8N54_16530).
- Hypoxanthine => IMP. IMP + Diphosphate <=> Hypoxanthine + 5-Phospho-alpha-D-ribose 1-diphosphate (R01132, EC 2.4.2.8). Catalysed by hypoxanthine phosphoribosyltransferase: hpt (I8N54_08895).
- dGTP => Deoxyguanosine. dGTP + H2O <=> Deoxyguanosine + Triphosphate (R01856, EC 3.1.5.1). Catalysed by dGTPase: I8N54_08335.
- dGMP => Deoxyguanosine. dGMP + H2O <=> Deoxyguanosine + Orthophosphate (R01968, EC 3.1.3.5, 3.1.3.89). Catalysed by 5'/3'-nucleotidase: surE; 5'-nucleotidase: I8N54_18575; 5'-nucleotidase / UDP-sugar diphosphatase: I8N54_03660.
- Deoxyguanosine <=> Guanine. Deoxyguanosine + Orthophosphate <=> Guanine + 2-Deoxy-D-ribose 1-phosphate (R01969, EC 2.4.2.1). Catalysed by purine-nucleoside phosphorylase: I8N54_16780; purine-nucleoside phosphorylase: deoD.
- Guanine => GMP. GMP + Diphosphate <=> Guanine + 5-Phospho-alpha-D-ribose 1-diphosphate (R01229, EC 2.4.2.22, 2.4.2.8). Catalysed by hypoxanthine phosphoribosyltransferase: hpt; xanthine phosphoribosyltransferase: gpt (I8N54_08120).
- dGMP <=> dGDP. ATP + dGMP <=> ADP + dGDP (R02090, EC 2.7.4.8). Catalysed by guanylate kinase: gmk.
- Cytosine => Uracil. Cytosine + H2O <=> Uracil + Ammonia (R00974, EC 3.5.4.1). Catalysed by cytosine/creatinine deaminase: I8N54_12450.
- Uracil => UMP. UMP + Diphosphate <=> Uracil + 5-Phospho-alpha-D-ribose 1-diphosphate (R00966, EC 2.4.2.9). Catalysed by uracil phosphoribosyltransferase: upp (I8N54_01690).
- UMP => Uridine. UMP + H2O <=> Uridine + Orthophosphate (R00963, EC 3.1.3.5). Catalysed by 5'/3'-nucleotidase: surE; 5'-nucleotidase / UDP-sugar diphosphatase: I8N54_03660.
- Uridine <=> Uracil. Uridine + Orthophosphate <=> Uracil + alpha-D-Ribose 1-phosphate (R01876, EC 2.4.2.3). Catalysed by uridine phosphorylase: I8N54_13250.
- CMP => Cytidine. CMP + H2O <=> Cytidine + Orthophosphate (R00511, EC 3.1.3.5). Catalysed by 5'/3'-nucleotidase: surE; 5'-nucleotidase / UDP-sugar diphosphatase: I8N54_03660.
- CMP <=> CDP. ATP + CMP <=> ADP + CDP (R00512, EC 2.7.4.25). Catalysed by CMP/dCMP kinase: I8N54_16280.
- Cytidine => Uridine. Cytidine + H2O <=> Uridine + Ammonia (R01878, EC 3.5.4.5). Catalysed by cytidine deaminase: I8N54_01670, I8N54_06445.
- dUMP => dUDP. ATP + dUMP <=> ADP + dUDP (R02098, EC 2.7.4.9). Catalysed by dTMP kinase: tmk.
- dUMP => Deoxyuridine. dUMP + H2O <=> Deoxyuridine + Orthophosphate (R02102, EC 3.1.3.5, 3.1.3.89). Catalysed by 5'/3'-nucleotidase: surE; 5'-nucleotidase: I8N54_18575; 5'-nucleotidase / UDP-sugar diphosphatase: I8N54_03660.
- Deoxyuridine => dUMP. ATP + Deoxyuridine <=> ADP + dUMP (R02099, EC 2.7.1.21). Catalysed by thymidine kinase: I8N54_04045.
- dCMP => Deoxycytidine. dCMP + H2O <=> Deoxycytidine + Orthophosphate (R01664, EC 3.1.3.5, 3.1.3.89). Catalysed by 5'/3'-nucleotidase: surE; 5'-nucleotidase: I8N54_18575; 5'-nucleotidase / UDP-sugar diphosphatase: I8N54_03660.
- dCMP <=> dCDP. ATP + dCMP <=> ADP + dCDP (R01665, EC 2.7.4.25). Catalysed by CMP/dCMP kinase: I8N54_16280.
- Deoxycytidine => Deoxyuridine. Deoxycytidine + H2O <=> Deoxyuridine + Ammonia (R02485, EC 3.5.4.5). Catalysed by cytidine deaminase: I8N54_01670, I8N54_06445.
- dCTP => dUTP. dCTP + H2O <=> dUTP + Ammonia (R02325, EC 3.5.4.13). Catalysed by dCTP deaminase: I8N54_07175.
- dTMP => Thymidine. dTMP + H2O <=> Thymidine + Orthophosphate (R01569, EC 3.1.3.5, 3.1.3.89). Catalysed by 5'/3'-nucleotidase: surE; 5'-nucleotidase: I8N54_18575; 5'-nucleotidase / UDP-sugar diphosphatase: I8N54_03660.
- Thymidine => dTMP. ATP + Thymidine <=> ADP + dTMP (R01567, EC 2.7.1.21). Catalysed by thymidine kinase: I8N54_04045.
- Thymidine <=> Thymine. Thymidine + Orthophosphate <=> Thymine + 2-Deoxy-D-ribose 1-phosphate (R01570, EC 2.4.2.4). Catalysed by thymidine phosphorylase: I8N54_01675.
- dTTP => dTMP. dTTP + H2O <=> dTMP + Diphosphate (R11323, EC 3.6.1.9, 3.6.1.-). Catalysed by nucleoside triphosphate diphosphatase: mazG (I8N54_07905); nucleoside triphosphate pyrophosphatase: maf (I8N54_05235), maf (I8N54_18715).
- Adenosine <=> Adenine. Adenosine + Orthophosphate <=> Adenine + alpha-D-Ribose 1-phosphate (R01561, EC 2.4.2.1). Catalysed by purine-nucleoside phosphorylase: I8N54_16780; purine-nucleoside phosphorylase: deoD; purine-nucleoside/S-methyl-5'-thioadenosine phosphorylase / adenosine deaminase: pgeF.
- Xanthine => Xanthosine 5'-phosphate. Xanthosine 5'-phosphate + Diphosphate <=> Xanthine + 5-Phospho-alpha-D-ribose 1-diphosphate (R02142, EC 2.4.2.22, 2.4.2.8). Catalysed by hypoxanthine phosphoribosyltransferase: hpt; xanthine phosphoribosyltransferase: gpt.
- Xanthosine 5'-phosphate => Xanthosine. Xanthosine 5'-phosphate + H2O <=> Xanthosine + Orthophosphate (R02719, EC 3.1.3.5). Catalysed by 5'/3'-nucleotidase: surE; 5'-nucleotidase / UDP-sugar diphosphatase: I8N54_03660.
- Xanthosine <=> Xanthine. Xanthosine + Orthophosphate <=> Xanthine + alpha-D-Ribose 1-phosphate (R02297, EC 2.4.2.1). Catalysed by purine-nucleoside phosphorylase: I8N54_16780; purine-nucleoside phosphorylase: deoD.
- ATP => AMP. ATP + H2O <=> AMP + Diphosphate (R00087, EC 3.6.1.9). Catalysed by nucleoside triphosphate diphosphatase: mazG.
- GTP => GMP. GTP + H2O <=> GMP + Diphosphate (R00426, EC 3.6.1.9). Catalysed by nucleoside triphosphate diphosphatase: mazG.
- UTP => UMP. UTP + H2O <=> UMP + Diphosphate (R00662, EC 3.6.1.9, 3.6.1.-). Catalysed by nucleoside triphosphate diphosphatase: mazG; nucleoside triphosphate pyrophosphatase: maf.
- CTP => CMP. CTP + H2O <=> CMP + Diphosphate (R00515, EC 3.6.1.9, 3.6.1.-). Catalysed by nucleoside triphosphate diphosphatase: mazG; nucleoside triphosphate pyrophosphatase: maf.
- XTP => Xanthosine 5'-phosphate. XTP + H2O <=> Xanthosine 5'-phosphate + Diphosphate (R02720, EC 3.6.1.66). Catalysed by XTP/dITP diphosphohydrolase: rdgB (I8N54_18755).
- dIDP <=> dITP. ATP + dIDP <=> ADP + dITP (R03530, EC 2.7.4.6). Catalysed by nucleoside-diphosphate kinase: ndk.
- dITP => 2'-Deoxyinosine 5'-phosphate. dITP + H2O <=> 2'-Deoxyinosine 5'-phosphate + Diphosphate (R03531, EC 3.6.1.66). Catalysed by XTP/dITP diphosphohydrolase: rdgB.
- 2'-Deoxyinosine 5'-phosphate => Deoxyinosine. 2'-Deoxyinosine 5'-phosphate + H2O <=> Deoxyinosine + Orthophosphate (R12958, EC 3.1.3.5, 3.1.3.89). Catalysed by 5'/3'-nucleotidase: surE; 5'-nucleotidase: I8N54_18575; 5'-nucleotidase / UDP-sugar diphosphatase: I8N54_03660.
- Deoxyinosine <=> Hypoxanthine. Deoxyinosine + Orthophosphate <=> Hypoxanthine + 2-Deoxy-D-ribose 1-phosphate (R02748, EC 2.4.2.1). Catalysed by purine-nucleoside phosphorylase: I8N54_16780; purine-nucleoside phosphorylase: deoD.
- IDP <=> ITP. ATP + IDP <=> ADP + ITP (R00722, EC 2.7.4.6). Catalysed by nucleoside-diphosphate kinase: ndk.
- dAMP <=> dADP. ATP + dAMP <=> ADP + dADP (R01547, EC 2.7.4.3). Catalysed by adenylate kinase: I8N54_01885.
- dAMP => Deoxyadenosine. dAMP + H2O <=> Deoxyadenosine + Orthophosphate (R02088, EC 3.1.3.5, 3.1.3.89). Catalysed by 5'/3'-nucleotidase: surE; 5'-nucleotidase: I8N54_18575; 5'-nucleotidase / UDP-sugar diphosphatase: I8N54_03660.
- Deoxyadenosine => Deoxyinosine. Deoxyadenosine + H2O <=> Deoxyinosine + Ammonia (R02556, EC 3.5.4.4). Catalysed by adenosine deaminase: I8N54_01685.
- Deoxyadenosine <=> Adenine. Deoxyadenosine + Orthophosphate <=> Adenine + 2-Deoxy-D-ribose 1-phosphate (R02557, EC 2.4.2.1). Catalysed by purine-nucleoside phosphorylase: I8N54_16780; purine-nucleoside phosphorylase: deoD.

## Modules complete in this genome
- Adenine ribonucleotide biosynthesis, IMP => ADP,ATP (M00049)
- Guanine ribonucleotide biosynthesis, IMP => GDP,GTP (M00050)
- Pyrimidine ribonucleotide biosynthesis, UMP => UDP/UTP,CDP/CTP (M00052)
- Guanine ribonucleotide degradation, GMP => Urate (M00959)
- Adenine ribonucleotide degradation, AMP => Urate (M00958)
